One subsystem of Cola_base (Unsaif/metabolic_modelling_advancements), a genome-scale metabolic model of an organism or community that the file does not name: 3 reactions and 2 genes.
The model file names no subsystems; reactions are grouped by the subsystem or pathway that their identifiers have in BiGG, VMH, KEGG or MetaCyc, so a group may be only a fragment of its pathway.

reaction | equation | compartment | EC | gene rule | PMID
HPA permease | H+ [periplasm] + 3 Hydroxyphenylacetic acid [periplasm] => H+ [cytosol] + 3 Hydroxyphenylacetic acid [cytosol] | several | - | WP_015264265.1 | -
HPA monooxygenase | H+ + NADH + O2 + 3 Hydroxyphenylacetic acid => H2O + NAD+ + 3-4-Dihydroxyphenylacetate | cytosol | 1.14.14.9 | - | -
Phenylacetic acid transport via outer membrane porin | Phenylacetic acid [extracellular space] <=> Phenylacetic acid [periplasm] | several | - | WP_015264958.1 | -

Subsystem: Aromatic Acid Breakdown